SRR9220731.asm1 (Gibbons-Lab/2021_microbiome_course_data): Pentose phosphate pathway
Organism: an organism or community that the file does not name
14 reactions and 12 genes.
The model file names no subsystems; reactions are grouped by the subsystem or pathway that their identifiers have in BiGG, VMH, KEGG or MetaCyc, so a group may be only a fragment of its pathway.

reaction | equation | compartment | EC | gene rule | PMID
Sedoheptulose 1,7-bisphosphate D-glyceraldehyde-3-phosphate-lyase | Sedoheptulose 1,7-bisphosphate ⇌ Dihydroxyacetone phosphate + D-Erythrose 4-phosphate | cytosol | 4.1.2.13 | k141_56_12 | -
Transaldolase | Glyceraldehyde 3-phosphate + Sedoheptulose 7-phosphate ⇌ D-Erythrose 4-phosphate + D-Fructose 6-phosphate | cytosol | 2.2.1.2 | k141_12_44 | -
Transketolase | D-Erythrose 4-phosphate + D-Xylulose 5-phosphate ⇌ D-Fructose 6-phosphate + Glyceraldehyde 3-phosphate | cytosol | 2.2.1.1 | k141_12_43 | -
Transketolase | Alpha-D-Ribose 5-phosphate + D-Xylulose 5-phosphate ⇌ Glyceraldehyde 3-phosphate + Sedoheptulose 7-phosphate | cytosol | 2.2.1.1 | k141_12_43 | -
Glucose 6-phosphate dehydrogenase | D-Glucose 6-phosphate + NADP+ ⇌ 6-phospho-D-glucono-1,5-lactone + H+ + NADPH | cytosol | 1.1.1.363, 1.1.1.49 | k141_40_90 | -
6-phosphogluconolactonase | 6-phospho-D-glucono-1,5-lactone + H2O → 6-Phospho-D-gluconate + H+ | cytosol | 3.1.1.31 | k141_28_9 or k141_40_88 or k141_40_90 | -
6-phosphogluconate dehydratase | 6-Phospho-D-gluconate → 2-Dehydro-3-deoxy-D-gluconate 6-phosphate + H2O | cytosol | 4.2.1.12 | k141_44_159 | -
2-dehydro-3-deoxy-phosphogluconate aldolase | 2-Dehydro-3-deoxy-D-gluconate 6-phosphate → Glyceraldehyde 3-phosphate + Pyruvate | cytosol | 4.1.2.14, 4.1.2.55 | - | -
Phosphogluconate dehydrogenase | 6-Phospho-D-gluconate + NADP+ → CO2 + NADPH + D-Ribulose 5-phosphate | cytosol | 1.1.1.351, 1.1.1.44 | k141_40_87 | -
Ribulose 5-phosphate 3-epimerase | D-Ribulose 5-phosphate ⇌ D-Xylulose 5-phosphate | cytosol | 5.1.3.1 | k141_46_8 | -
Phosphoketolase (xylulose-5-phosphate utilizing) | Phosphate + D-Xylulose 5-phosphate → Acetyl phosphate + Glyceraldehyde 3-phosphate + H2O | cytosol | - | k141_36_5 | -
Ribose-5-phosphate isomerase | Alpha-D-Ribose 5-phosphate ⇌ D-Ribulose 5-phosphate | cytosol | 5.3.1.6 | k141_23_82 | -
Glucose 6 phosphate isomerase | D-Glucose 6-phosphate ⇌ Beta D glucose 6 phosphate | cytosol | 5.1.3.15, 5.3.1.9 | k141_65_149 | -
Beta-D-Glucose-6-phosphate NADP+ 1-oxoreductase | Beta D glucose 6 phosphate + NADP+ → 6-phospho-D-glucono-1,5-lactone + H+ + NADPH | cytosol | 1.1.1.363, 1.1.1.49 | k141_40_90 | -

Genes: k141_44_159, k141_56_12, k141_40_90, k141_65_149, k141_40_87, k141_28_9, k141_40_88, k141_36_5, k141_46_8, k141_23_82, k141_12_44, k141_12_43